One subsystem of 46503.2312 (emmamglass/PATHGENN), a genome-scale metabolic model of Parabacteroides merdae: 11 reactions and 31 genes.
The model file names no subsystems; reactions are grouped by the subsystem or pathway that their identifiers have in BiGG, VMH, KEGG or MetaCyc, so a group may be only a fragment of its pathway.
Identifiers like bfs:BF9343_2818 are KEGG genes, often of other species, which seem to stand in for this genome's matching genes.

reaction | equation | compartment | EC | gene rule | PMID
D-Glucoside glucohydrolase | D-Glucoside + H2O ⇌ ROH + D-Glucose | cytosol | 3.2.1.21 | bfs:BF9343_2818 or scn:Solca_2759 or cja:CJA_1140 or dys:G7050_11220 or salh:HMF8227_00894 or bvs:BARVI_10635 or parc:CI960_09755 or cell:CBR65_08560 | -
Cellobiose Glucohydrolase | CELB + H2O ⇌ 2 beta-D-Glucose | cytosol | 3.2.1.21 | bfs:BF9343_2818 or scn:Solca_2759 or cja:CJA_1140 or dys:G7050_11220 or salh:HMF8227_00894 or bvs:BARVI_10635 or parc:CI960_09755 or cell:CBR65_08560 | -
maltose glucohydrolase | Maltose + H2O ⇌ 2 ALPHA-D-GLUCOSE | cytosol | 3.2.1.20 | bfb:VU15_05805 or hor:Hore_19090 or alo:CRK57371 or cmr:Cycma_1863 or parc:CI960_12325 or arb:A9P82_00655 or pmuc:ING2E5A_0905 or bis:DXK01_004960 | -
R06088 | H2O + Sucrose ⇌ FRUCTOSE + ALPHA-D-GLUCOSE | cytosol | 3.2.1.20, 3.2.1.26, 3.2.1.48 | bfb:VU15_05805 or hor:Hore_19090 or alo:CRK57371 or cmr:Cycma_1863 or parc:CI960_12325 or stea:C0679_02545 or arb:A9P82_00655 or pmuc:ING2E5A_0905 or bis:DXK01_004960 | -
Hexokinase | ATP + FRUCTOSE ⇌ ADP + H+ + 6-O-phosphonato-beta-D-fructofuranose | cytosol | 2.7.1.1, 2.7.1.4 | parc:CI960_11660 or pdi:BDI_2901 or bme:BMEI1779 or pdi:BDI_3374 | -
beta-D-Glucose 1-phosphate 1,6-phosphomutase | beta-D-Glucose 1-phosphate ⇌ beta-D-Glucose 6-phosphate | cytosol | 5.4.2.6 | dys:G7050_16085 or osp:Odosp_1467 | -
UDP glucuronic epimerase | UDPglucuronate ⇌ UDPgalacturonate | cytosol | 5.1.3.6 | deo:CAY53_10930 or gwc:GWCH70_2617 | -
Udpglucose:D-Glucose-6-Phosphate 1-Alpha-D-Glucosyltransferase, Nucleus | UDP-glucose + 6-O-phosphonato-alpha-D-glucopyranose ⇌ Trehalose 6-phosphate + UDP | cytosol | 2.4.1.15 | parc:CI960_02805 or pdi:BDI_3927 | -
R06228 | H2O + Trehalose 6-phosphate ⇌ TRHL + Phosphate | cytosol | 3.1.3.12 | parc:CI960_02805 or pdi:BDI_3927 | -
1,4-alpha-D-Glucan:orthophosphate alpha-D-glucosyltransferase | Amylose + Glucose-1-phosphate ⇌ Phosphate + Starch | cytosol | 2.4.1.1 | plen:EIM92_01725 or parc:CI960_03120 or osp:Odosp_0296 or parc:CI960_15645 | -
Beta-Fructofuranosidase | 6-Phosphosucrose + H2O ⇌ D-glucose-6-phosphate + D-Fructose | cytosol | 3.2.1.26 | stea:C0679_02545 | -

Subsystem: Starch and sucrose metabolism